Glycerolipid metabolism in Enterococcus faecium Aus0085
Subsystem of 1305849.3 (emmamglass/PATHGENN), a genome-scale metabolic model of Enterococcus faecium Aus0085. It holds 9 reactions and 15 genes.
The model file names no subsystems; reactions are grouped by the subsystem or pathway that their identifiers have in BiGG, VMH, KEGG or MetaCyc, so a group may be only a fragment of its pathway.
Identifiers like pbut:DTO10_09885 are KEGG genes, often of other species, which seem to stand in for this genome's matching genes.

- Triglyceride + H2O <=> 1,2-Diacyl-sn-glycerol + Fatty acid + H+ in the cytosol. Triacylglycerol acylhydrolase (EC 3.1.1.3), encoded by pbut:DTO10_09885.
- Glycerol + NAD <=> Glycerone + NADH + H+ in the cytosol. Glycerol:Nad+ 2-Oxidoreductase (EC 1.1.1.6), encoded by efc:EFAU004_02284 or pbv:AR543_13145.
- Diglucosyl-diacylglycerol + Phosphatidylglycerol <=> Glycerophosphoglycoglycerolipid + 1,2-Diacyl-sn-glycerol in the cytosol. Phosphatidylglycerol:Membrane-Derived-Oligosaccharide-D-Glucose Glycerophosphotransferase (EC 2.7.8.20), encoded by efc:EFAU004_01789 or clj:CLJU_c08770 or exu:ESP131_00695 or efc:EFAU004_00614 or orn:DV701_17895.
- 1,2-Diacyl-sn-glycerol + H2O <=> Glyceride + Carboxylic acid + H+ in the cytosol. Diacylglycerol Acylhydrolase (EC 3.1.1.3, 3.1.1.79), encoded by pbut:DTO10_09885.
- ATP + 1,2-Diacyl-sn-glycerol <=> ADP + H+ + 1,2-diacyl-sn-glycerol 3-phosphate in the cytosol. ATP:1,2-diacylglycerol 3-phosphotransferase (EC 2.7.1.107), encoded by sdq:SDSE167_1111 or efc:EFAU004_01651 or vao:FA707_07480.
- UDP-glucose + 1,2-Diacyl-sn-glycerol <=> Glcbeta1->3acyl2Gro + UDP in the cytosol. UDPglucose:1,2-diacylglycerol 3-D-glucosyltransferase (EC 2.4.1.157, 2.4.1.336), encoded by thn:NK55_05945.
- ATP + Glycerol <=> ADP + H+ + Glycerol-3-phosphate in the cytosol. ATP:glycerol 3-phosphotransferase (EC 2.7.1.30), encoded by efc:EFAU004_00377.
- 2,3-Di-O-acyl-1-O-(6-O-alpha-D-galactosyl-beta-D-galactosyl)-D- glycerol + H2O <=> MGDG + alpha-D-Galactose in the cytosol. Digalactosyl-diacylglycerol galactohydrolase (EC 3.2.1.22), encoded by efau:EFAU085_01668.
- 1,3-Propanediol + NAD <=> 3-Hydroxypropanal + NADH + H+ in the cytosol. propane-1,3-diol:NAD+ 1-oxidoreductase (EC 1.1.1.202), encoded by bce:BC2176.